One subsystem of 979627.3 (emmamglass/ProbioticsAndWomensHealth), a genome-scale metabolic model of Lachnoanaerobaculum orale: 8 reactions and 7 genes.
The model file names no subsystems; reactions are grouped by the subsystem or pathway that their identifiers have in BiGG, VMH, KEGG or MetaCyc, so a group may be only a fragment of its pathway.
Identifiers like slac:SKTS_14590 are KEGG genes, often of other species, which seem to stand in for this genome's matching genes.

reaction | equation | compartment | EC | gene rule | PMID
Udp-N-Acetylmuramoyl-L-Alanyl-D-Glutamyl-L-Lysine:Alanyl-D-Alanine Ligase (Adp-Forming) | UDP-N-acetylmuramoyl-L-alanyl-D-glutamyl-L-lysine + ATP + Ala-Ala <-> UDP-N-acetylmuramoyl-L-alanyl-D-glutamyl-L-lysyl-D-alanyl-D-alanine + ADP + Phosphate + H+ | cytosol | 6.3.2.10 | slac:SKTS_14590 or halk:CUU95_12670 or lua:D4A81_03800 | -
Undecaprenyl-diphosphate phosphohydrolase | Bactoprenyl diphosphate + H2O -> Phosphate + 2 H+ + Undecaprenylphosphate | cytosol | 3.6.1.27 | lua:D4A81_06930 | -
Udpmurac(Oyl-L-Ala-D-Gamma-Glu-L-Lys-D-Ala-D-Ala):Undecaprenyl-Phosphate Phospho-N-Acetylmuramoyl-Pentapeptide-Transferase | Undecaprenylphosphate + UDPMurAc(oyl-L-Ala-D-gamma-Glu-L-Lys-D-Ala-D-Ala) <-> MurAc(oyl-L-Ala-D-gamma-Glu-L-Lys-D-Ala-D-Ala)-diphospho- undecaprenol + UMP | cytosol | 2.7.8.13 | lua:D4A81_08610 | -
Udp-N-Acetylmuramoyl-L-Alanyl-Gamma-D-Glutamyl-Meso-2,6-Diaminopimeloyl-D-Alanyl-D-Alanine:Undecaprenyl-Phosphate Phospho-N-Acetylmuramoyl-Pentapeptide-Transferase | UDP-N-acetylmuramoyl-L-alanyl-D-glutamyl-6-carboxy-L-lysyl-D-alanyl- D-alanine + Undecaprenylphosphate <-> Undecaprenyl-diphospho-N-acetylmuramoyl-L-alanyl-D-glutamyl-meso-2-6-diaminopimeloyl-D-alanyl-D-alanine + UMP | cytosol | 2.7.8.13 | lua:D4A81_08610 | -
Udp-N-Acetyl-D-Glucosamine:Undecaprenyl-Diphospho-N-Acetylmuramoyl-L-Alanyl-Gamma-D-Glutamyl-Meso-2,6-Diaminopimeloyl-D-Alanyl-D-Alanine 4-Beta-N-Acetylglucosaminlytransferase | Undecaprenyl-diphospho-N-acetylmuramoyl-L-alanyl-D-glutamyl-meso-2-6-diaminopimeloyl-D-alanyl-D-alanine + UDP-N-acetylglucosamine <-> Undecaprenyl-diphospho-N-acetylmuramoyl--N-acetylglucosamine-L-ala-D-glu-meso-2-6-diaminopimeloyl-D-ala-D-ala + UDP | cytosol | 2.4.1.227 | lxy:O159_16300 or lua:D4A81_00960 | -
Udp-N-Acetyl-D-Glucosamine:N-Acetyl-Alpha-D-Muramyl(Oyl-L-Ala-Gamma-D-Glu-L-Lys-D-Ala-D-Ala)-Diphosphoundecaprenol 4-Beta-N-Acetylglucosaminlytransferase | UDP-N-acetylglucosamine + MurAc(oyl-L-Ala-D-gamma-Glu-L-Lys-D-Ala-D-Ala)-diphospho- undecaprenol <-> Undecaprenyl-diphospho-N-acetylmuramoyl-(N-acetylglucosamine)-L-alanyl-gamma-D-glutamyl-L-lysyl-D-alanyl-D-alanine + UDP | cytosol | 2.4.1.227 | lxy:O159_16300 or lua:D4A81_00960 | -
UDP-N-acetylmuramoyl-L-alanyl-D-glutamate:L-lysine ligase | ATP + L-Lysine + UDP-N-acetylmuramoyl-L-alanyl-D-glutamate -> UDP-N-acetylmuramoyl-L-alanyl-gamma-D-glutamyl-L-lysine + ADP + Phosphate + H+ | cytosol | 6.3.2.7 | - | -
UDP-N-acetylmuramoyl-L-alanyl-D-glutamyl-L-lysine:alanyl-D-alanine | ATP + Ala-Ala + UDP-N-acetylmuramoyl-L-alanyl-gamma-D-glutamyl-L-lysine -> UDPMurAc(oyl-L-Ala-D-gamma-Glu-L-Lys-D-Ala-D-Ala) + ADP + Phosphate + H+ | cytosol | 6.3.2.10 | - | -

Genes: lua:D4A81_08610, slac:SKTS_14590, halk:CUU95_12670, lua:D4A81_03800, lua:D4A81_06930, lxy:O159_16300, lua:D4A81_00960

Subsystem: Peptidoglycan biosynthesis